Pathway: Fatty acid metabolism - Mycobacterium sp. MCS
KEGG pathway mmc01212
Organism: Mycobacterium sp. MCS (Prokaryotes > Bacteria > Actinomycetota > Mycobacterium)
The steps and any description are KEGG's general ones. This genome's genes are matched to them by orthology.
Class: Pathway map

Fatty acid biosynthesis, elongation (module M00083, complete in this genome)
Step 1: Acetyl-[acyl-carrier protein] + Malonyl-[acyl-carrier protein] => Acetoacetyl-[acp]. Acetyl-[acyl-carrier protein] + Malonyl-[acyl-carrier protein] <=> Acetoacetyl-[acp] + CO2 + Acyl-carrier protein (R04355, EC 2.3.1.-). Catalysed by fatty acid synthase, bacteria type: Mmcs_3648.
Step 2: Acetoacetyl-[acp] => (3R)-3-Hydroxybutanoyl-[acyl-carrier protein]. (3R)-3-Hydroxybutanoyl-[acyl-carrier protein] + NADP+ <=> Acetoacetyl-[acp] + NADPH + H+ (R04533, EC 1.1.1.100, 2.3.1.-). Catalysed by 3-oxoacyl-[acyl-carrier protein] reductase: Mmcs_0102, Mmcs_0190, Mmcs_0240, Mmcs_0834, Mmcs_1499, Mmcs_1542, Mmcs_1757, Mmcs_1772, Mmcs_1822, Mmcs_3389, Mmcs_3743, Mmcs_4692; fatty acid synthase, bacteria type: Mmcs_3648.
Step 3: (3R)-3-Hydroxybutanoyl-[acyl-carrier protein] => But-2-enoyl-[acyl-carrier protein]. (3R)-3-Hydroxybutanoyl-[acyl-carrier protein] <=> But-2-enoyl-[acyl-carrier protein] + H2O (R04428, EC 2.3.1.-). Catalysed by fatty acid synthase, bacteria type: Mmcs_3648.
Step 4: But-2-enoyl-[acyl-carrier protein] => Butyryl-[acp]. Butyryl-[acp] + NAD+ <=> But-2-enoyl-[acyl-carrier protein] + NADH + H+ (R04429, EC 2.3.1.-). Catalysed by fatty acid synthase, bacteria type: Mmcs_3648.
Step 5: Butyryl-[acp] + Malonyl-[acyl-carrier protein] => 3-Oxohexanoyl-[acp]. Butyryl-[acp] + Malonyl-[acyl-carrier protein] <=> 3-Oxohexanoyl-[acp] + CO2 + Acyl-carrier protein (R04952, EC 2.3.1.-). Catalysed by fatty acid synthase, bacteria type: Mmcs_3648.
Step 6: 3-Oxohexanoyl-[acp] => (3R)-3-Hydroxyhexanoyl-[acyl-carrier protein]. (3R)-3-Hydroxyhexanoyl-[acyl-carrier protein] + NADP+ <=> 3-Oxohexanoyl-[acp] + NADPH + H+ (R04953, EC 1.1.1.100, 2.3.1.-). Catalysed by 3-oxoacyl-[acyl-carrier protein] reductase: Mmcs_0102, Mmcs_0190, Mmcs_0240, Mmcs_0834, Mmcs_1499, Mmcs_1542, Mmcs_1757, Mmcs_1772, Mmcs_1822, Mmcs_3389, Mmcs_3743, Mmcs_4692; fatty acid synthase, bacteria type: Mmcs_3648.
Step 7: (3R)-3-Hydroxyhexanoyl-[acyl-carrier protein] => trans-Hex-2-enoyl-[acp]. (3R)-3-Hydroxyhexanoyl-[acyl-carrier protein] <=> trans-Hex-2-enoyl-[acp] + H2O (R04954, EC 2.3.1.-). Catalysed by fatty acid synthase, bacteria type: Mmcs_3648.
Step 8: trans-Hex-2-enoyl-[acp] => Hexanoyl-[acp]. Hexanoyl-[acp] + NAD+ <=> trans-Hex-2-enoyl-[acp] + NADH + H+ (R04955, EC 2.3.1.-). Catalysed by fatty acid synthase, bacteria type: Mmcs_3648.
Step 9: Hexanoyl-[acp] + Malonyl-[acyl-carrier protein] => 3-Oxooctanoyl-[acp]. Hexanoyl-[acp] + Malonyl-[acyl-carrier protein] <=> 3-Oxooctanoyl-[acp] + CO2 + Acyl-carrier protein (R04957, EC 2.3.1.-). Catalysed by fatty acid synthase, bacteria type: Mmcs_3648.
Step 10: 3-Oxooctanoyl-[acp] => (3R)-3-Hydroxyoctanoyl-[acyl-carrier protein]. (3R)-3-Hydroxyoctanoyl-[acyl-carrier protein] + NADP+ <=> 3-Oxooctanoyl-[acp] + NADPH + H+ (R04536, EC 1.1.1.100, 2.3.1.-). Catalysed by 3-oxoacyl-[acyl-carrier protein] reductase: Mmcs_0102, Mmcs_0190, Mmcs_0240, Mmcs_0834, Mmcs_1499, Mmcs_1542, Mmcs_1757, Mmcs_1772, Mmcs_1822, Mmcs_3389, Mmcs_3743, Mmcs_4692; fatty acid synthase, bacteria type: Mmcs_3648.
Step 11: (3R)-3-Hydroxyoctanoyl-[acyl-carrier protein] => trans-Oct-2-enoyl-[acp]. (3R)-3-Hydroxyoctanoyl-[acyl-carrier protein] <=> trans-Oct-2-enoyl-[acp] + H2O (R04537, EC 2.3.1.-). Catalysed by fatty acid synthase, bacteria type: Mmcs_3648.
Step 12: trans-Oct-2-enoyl-[acp] => Octanoyl-[acp]. Octanoyl-[acp] + NAD+ <=> trans-Oct-2-enoyl-[acp] + NADH + H+ (R04958, EC 2.3.1.-). Catalysed by fatty acid synthase, bacteria type: Mmcs_3648.
Step 13: Octanoyl-[acp] + Malonyl-[acyl-carrier protein] => 3-Oxodecanoyl-[acp]. Octanoyl-[acp] + Malonyl-[acyl-carrier protein] <=> 3-Oxodecanoyl-[acp] + CO2 + Acyl-carrier protein (R04960, EC 2.3.1.-). Catalysed by fatty acid synthase, bacteria type: Mmcs_3648.
Step 14: 3-Oxodecanoyl-[acp] => (3R)-3-Hydroxydecanoyl-[acyl-carrier protein]. (3R)-3-Hydroxydecanoyl-[acyl-carrier protein] + NADP+ <=> 3-Oxodecanoyl-[acp] + NADPH (R04534, EC 1.1.1.100, 2.3.1.-). Catalysed by 3-oxoacyl-[acyl-carrier protein] reductase: Mmcs_0102, Mmcs_0190, Mmcs_0240, Mmcs_0834, Mmcs_1499, Mmcs_1542, Mmcs_1757, Mmcs_1772, Mmcs_1822, Mmcs_3389, Mmcs_3743, Mmcs_4692; fatty acid synthase, bacteria type: Mmcs_3648.
Step 15: (3R)-3-Hydroxydecanoyl-[acyl-carrier protein] => trans-Dec-2-enoyl-[acp]. (3R)-3-Hydroxydecanoyl-[acyl-carrier protein] <=> trans-Dec-2-enoyl-[acp] + H2O (R04535, EC 2.3.1.-). Catalysed by fatty acid synthase, bacteria type: Mmcs_3648.
Step 16: trans-Dec-2-enoyl-[acp] => Decanoyl-[acp]. Decanoyl-[acp] + NAD+ <=> trans-Dec-2-enoyl-[acp] + NADH + H+ (R04961, EC 2.3.1.-). Catalysed by fatty acid synthase, bacteria type: Mmcs_3648.
Step 17: Decanoyl-[acp] + Malonyl-[acyl-carrier protein] => 3-Oxododecanoyl-[acp]. Decanoyl-[acp] + Malonyl-[acyl-carrier protein] <=> 3-Oxododecanoyl-[acp] + CO2 + Acyl-carrier protein (R04963, EC 2.3.1.-). Catalysed by fatty acid synthase, bacteria type: Mmcs_3648.
Step 18: 3-Oxododecanoyl-[acp] => (3R)-3-Hydroxydodecanoyl-[acyl-carrier protein]. (3R)-3-Hydroxydodecanoyl-[acyl-carrier protein] + NADP+ <=> 3-Oxododecanoyl-[acp] + NADPH + H+ (R04964, EC 1.1.1.100, 2.3.1.-). Catalysed by 3-oxoacyl-[acyl-carrier protein] reductase: Mmcs_0102, Mmcs_0190, Mmcs_0240, Mmcs_0834, Mmcs_1499, Mmcs_1542, Mmcs_1757, Mmcs_1772, Mmcs_1822, Mmcs_3389, Mmcs_3743, Mmcs_4692; fatty acid synthase, bacteria type: Mmcs_3648.
Step 19: (3R)-3-Hydroxydodecanoyl-[acyl-carrier protein] => trans-Dodec-2-enoyl-[acp]. (3R)-3-Hydroxydodecanoyl-[acyl-carrier protein] <=> trans-Dodec-2-enoyl-[acp] + H2O (R04965, EC 2.3.1.-). Catalysed by fatty acid synthase, bacteria type: Mmcs_3648.
Step 20: trans-Dodec-2-enoyl-[acp] => Dodecanoyl-[acyl-carrier protein]. Dodecanoyl-[acyl-carrier protein] + NAD+ <=> trans-Dodec-2-enoyl-[acp] + NADH + H+ (R04724, EC 2.3.1.-). Catalysed by fatty acid synthase, bacteria type: Mmcs_3648.
Step 21: Dodecanoyl-[acyl-carrier protein] + Malonyl-[acyl-carrier protein] => 3-Oxotetradecanoyl-[acp]. Dodecanoyl-[acyl-carrier protein] + Malonyl-[acyl-carrier protein] <=> 3-Oxotetradecanoyl-[acp] + CO2 + Acyl-carrier protein (R04726, EC 2.3.1.-). Catalysed by fatty acid synthase, bacteria type: Mmcs_3648.
Step 22: 3-Oxotetradecanoyl-[acp] => (3R)-3-Hydroxytetradecanoyl-[acyl-carrier protein]. (3R)-3-Hydroxytetradecanoyl-[acyl-carrier protein] + NADP+ <=> 3-Oxotetradecanoyl-[acp] + NADPH + H+ (R04566, EC 1.1.1.100, 2.3.1.-). Catalysed by 3-oxoacyl-[acyl-carrier protein] reductase: Mmcs_0102, Mmcs_0190, Mmcs_0240, Mmcs_0834, Mmcs_1499, Mmcs_1542, Mmcs_1757, Mmcs_1772, Mmcs_1822, Mmcs_3389, Mmcs_3743, Mmcs_4692; fatty acid synthase, bacteria type: Mmcs_3648.
Step 23: (3R)-3-Hydroxytetradecanoyl-[acyl-carrier protein] => trans-Tetradec-2-enoyl-[acp]. (3R)-3-Hydroxytetradecanoyl-[acyl-carrier protein] <=> trans-Tetradec-2-enoyl-[acp] + H2O (R04568, EC 2.3.1.-). Catalysed by fatty acid synthase, bacteria type: Mmcs_3648.
Step 24: trans-Tetradec-2-enoyl-[acp] => Tetradecanoyl-[acp]. Tetradecanoyl-[acp] + NAD+ <=> trans-Tetradec-2-enoyl-[acp] + NADH + H+ (R04966, EC 2.3.1.-). Catalysed by fatty acid synthase, bacteria type: Mmcs_3648.
Step 25: Tetradecanoyl-[acp] + Malonyl-[acyl-carrier protein] => 3-Oxohexadecanoyl-[acp]. Tetradecanoyl-[acp] + Malonyl-[acyl-carrier protein] <=> 3-Oxohexadecanoyl-[acp] + CO2 + Acyl-carrier protein (R04968, EC 2.3.1.-). Catalysed by fatty acid synthase, bacteria type: Mmcs_3648.
Step 26: 3-Oxohexadecanoyl-[acp] => (3R)-3-Hydroxypalmitoyl-[acyl-carrier protein]. (3R)-3-Hydroxypalmitoyl-[acyl-carrier protein] + NADP+ <=> 3-Oxohexadecanoyl-[acp] + NADPH + H+ (R04543, EC 1.1.1.100, 2.3.1.-). Catalysed by 3-oxoacyl-[acyl-carrier protein] reductase: Mmcs_0102, Mmcs_0190, Mmcs_0240, Mmcs_0834, Mmcs_1499, Mmcs_1542, Mmcs_1757, Mmcs_1772, Mmcs_1822, Mmcs_3389, Mmcs_3743, Mmcs_4692; fatty acid synthase, bacteria type: Mmcs_3648.
Step 27: (3R)-3-Hydroxypalmitoyl-[acyl-carrier protein] => trans-Hexadec-2-enoyl-[acp]. (3R)-3-Hydroxypalmitoyl-[acyl-carrier protein] <=> trans-Hexadec-2-enoyl-[acp] + H2O (R04544, EC 2.3.1.-). Catalysed by fatty acid synthase, bacteria type: Mmcs_3648.
Step 28: trans-Hexadec-2-enoyl-[acp] => Hexadecanoyl-[acp]. Hexadecanoyl-[acp] + NAD+ <=> trans-Hexadec-2-enoyl-[acp] + NADH + H+ (R04969, EC 2.3.1.-). Catalysed by fatty acid synthase, bacteria type: Mmcs_3648.

beta-Oxidation (module M00087, complete in this genome)
Step 1: Palmitoyl-CoA => trans-Hexadec-2-enoyl-CoA. Palmitoyl-CoA + FAD <=> trans-Hexadec-2-enoyl-CoA + FADH2 (R01279, EC 1.3.3.6, 1.3.8.7, 1.3.8.8). Catalysed by acyl-CoA oxidase: Mmcs_3435; acyl-CoA dehydrogenase: Mmcs_0098, Mmcs_0212, Mmcs_1503, Mmcs_1586, Mmcs_1603, Mmcs_1900, Mmcs_2520, Mmcs_3181, Mmcs_3735, Mmcs_3740, Mmcs_3744, Mmcs_4305, Mmcs_5107; long-chain-acyl-CoA dehydrogenase: Mmcs_3185, Mmcs_4078.
Step 2: trans-Hexadec-2-enoyl-CoA <=> (S)-3-Hydroxyhexadecanoyl-CoA. (S)-3-Hydroxyhexadecanoyl-CoA <=> trans-Hexadec-2-enoyl-CoA + H2O (R04738, EC 4.2.1.17). Catalysed by enoyl-CoA hydratase: Mmcs_1858, Mmcs_2445, Mmcs_3623, Mmcs_4156; 3-hydroxyacyl-CoA dehydrogenase / enoyl-CoA hydratase / 3-hydroxybutyryl-CoA epimerase: Mmcs_1516, Mmcs_4492.
Step 3: (S)-3-Hydroxyhexadecanoyl-CoA <=> 3-Oxopalmitoyl-CoA. (S)-3-Hydroxyhexadecanoyl-CoA + NAD+ <=> 3-Oxopalmitoyl-CoA + NADH + H+ (R04737, EC 1.1.1.35). Catalysed by 3-hydroxyacyl-CoA dehydrogenase / enoyl-CoA hydratase / 3-hydroxybutyryl-CoA epimerase: Mmcs_1516, Mmcs_4492.
Step 4: 3-Oxopalmitoyl-CoA <=> Tetradecanoyl-CoA + Acetyl-CoA. Tetradecanoyl-CoA + Acetyl-CoA <=> CoA + 3-Oxopalmitoyl-CoA (R03991, EC 2.3.1.16). Catalysed by acetyl-CoA acyltransferase: Mmcs_1769, Mmcs_3796, Mmcs_4678, Mmcs_4690, Mmcs_2317, Mmcs_3741, Mmcs_4080, Mmcs_4174.
Step 5: Tetradecanoyl-CoA => trans-Tetradec-2-enoyl-CoA. Tetradecanoyl-CoA + FAD <=> trans-Tetradec-2-enoyl-CoA + FADH2 (R03990, EC 1.3.3.6, 1.3.8.7, 1.3.8.8). Catalysed by acyl-CoA oxidase: Mmcs_3435; acyl-CoA dehydrogenase: Mmcs_0098, Mmcs_0212, Mmcs_1503, Mmcs_1586, Mmcs_1603, Mmcs_1900, Mmcs_2520, Mmcs_3181, Mmcs_3735, Mmcs_3740, Mmcs_3744, Mmcs_4305, Mmcs_5107; long-chain-acyl-CoA dehydrogenase: Mmcs_3185, Mmcs_4078.
Step 6: trans-Tetradec-2-enoyl-CoA <=> (S)-3-Hydroxytetradecanoyl-CoA. (S)-3-Hydroxytetradecanoyl-CoA <=> trans-Tetradec-2-enoyl-CoA + H2O (R04740, EC 4.2.1.17). Catalysed by enoyl-CoA hydratase: Mmcs_1858, Mmcs_2445, Mmcs_3623, Mmcs_4156; 3-hydroxyacyl-CoA dehydrogenase / enoyl-CoA hydratase / 3-hydroxybutyryl-CoA epimerase: Mmcs_1516, Mmcs_4492.
Step 7: (S)-3-Hydroxytetradecanoyl-CoA <=> 3-Oxotetradecanoyl-CoA. (S)-3-Hydroxytetradecanoyl-CoA + NAD+ <=> 3-Oxotetradecanoyl-CoA + NADH (R04739, EC 1.1.1.35). Catalysed by 3-hydroxyacyl-CoA dehydrogenase / enoyl-CoA hydratase / 3-hydroxybutyryl-CoA epimerase: Mmcs_1516, Mmcs_4492.
Step 8: 3-Oxotetradecanoyl-CoA <=> Lauroyl-CoA + Acetyl-CoA. Lauroyl-CoA + Acetyl-CoA <=> CoA + 3-Oxotetradecanoyl-CoA (R03858, EC 2.3.1.16). Catalysed by acetyl-CoA acyltransferase: Mmcs_1769, Mmcs_3796, Mmcs_4678, Mmcs_4690, Mmcs_2317, Mmcs_3741, Mmcs_4080, Mmcs_4174.
Step 9: Lauroyl-CoA => 2-trans-Dodecenoyl-CoA. Lauroyl-CoA + FAD <=> 2-trans-Dodecenoyl-CoA + FADH2 (R03857, EC 1.3.3.6, 1.3.8.7, 1.3.8.8). Catalysed by acyl-CoA oxidase: Mmcs_3435; acyl-CoA dehydrogenase: Mmcs_0098, Mmcs_0212, Mmcs_1503, Mmcs_1586, Mmcs_1603, Mmcs_1900, Mmcs_2520, Mmcs_3181, Mmcs_3735, Mmcs_3740, Mmcs_3744, Mmcs_4305, Mmcs_5107; long-chain-acyl-CoA dehydrogenase: Mmcs_3185, Mmcs_4078.
Step 10: 2-trans-Dodecenoyl-CoA <=> (S)-3-Hydroxydodecanoyl-CoA. (S)-3-Hydroxydodecanoyl-CoA <=> 2-trans-Dodecenoyl-CoA + H2O (R04170, EC 4.2.1.17). Catalysed by enoyl-CoA hydratase: Mmcs_1858, Mmcs_2445, Mmcs_3623, Mmcs_4156; 3-hydroxyacyl-CoA dehydrogenase / enoyl-CoA hydratase / 3-hydroxybutyryl-CoA epimerase: Mmcs_1516, Mmcs_4492.
Step 11: (S)-3-Hydroxydodecanoyl-CoA <=> 3-Oxododecanoyl-CoA. (S)-3-Hydroxydodecanoyl-CoA + NAD+ <=> 3-Oxododecanoyl-CoA + NADH + H+ (R04741, EC 1.1.1.35). Catalysed by 3-hydroxyacyl-CoA dehydrogenase / enoyl-CoA hydratase / 3-hydroxybutyryl-CoA epimerase: Mmcs_1516, Mmcs_4492.
Step 12: 3-Oxododecanoyl-CoA <=> Decanoyl-CoA + Acetyl-CoA. Decanoyl-CoA + Acetyl-CoA <=> CoA + 3-Oxododecanoyl-CoA (R04742, EC 2.3.1.16). Catalysed by acetyl-CoA acyltransferase: Mmcs_1769, Mmcs_3796, Mmcs_4678, Mmcs_4690, Mmcs_2317, Mmcs_3741, Mmcs_4080, Mmcs_4174.
Step 13: Decanoyl-CoA => trans-Dec-2-enoyl-CoA. Decanoyl-CoA + FAD <=> trans-Dec-2-enoyl-CoA + FADH2 (R04754, EC 1.3.3.6, 1.3.8.7, 1.3.8.8). Catalysed by acyl-CoA oxidase: Mmcs_3435; acyl-CoA dehydrogenase: Mmcs_0098, Mmcs_0212, Mmcs_1503, Mmcs_1586, Mmcs_1603, Mmcs_1900, Mmcs_2520, Mmcs_3181, Mmcs_3735, Mmcs_3740, Mmcs_3744, Mmcs_4305, Mmcs_5107; long-chain-acyl-CoA dehydrogenase: Mmcs_3185, Mmcs_4078.
Step 14: trans-Dec-2-enoyl-CoA <=> (S)-Hydroxydecanoyl-CoA. (S)-Hydroxydecanoyl-CoA <=> trans-Dec-2-enoyl-CoA + H2O (R04744, EC 4.2.1.17). Catalysed by enoyl-CoA hydratase: Mmcs_1858, Mmcs_2445, Mmcs_3623, Mmcs_4156; 3-hydroxyacyl-CoA dehydrogenase / enoyl-CoA hydratase / 3-hydroxybutyryl-CoA epimerase: Mmcs_1516, Mmcs_4492.
Step 15: (S)-Hydroxydecanoyl-CoA <=> 3-Oxodecanoyl-CoA. Reaction R04743. No gene is listed for this step.
Step 16: 3-Oxodecanoyl-CoA <=> Octanoyl-CoA + Acetyl-CoA. Octanoyl-CoA + Acetyl-CoA <=> CoA + 3-Oxodecanoyl-CoA (R03778, EC 2.3.1.16). Catalysed by acetyl-CoA acyltransferase: Mmcs_1769, Mmcs_3796, Mmcs_4678, Mmcs_4690, Mmcs_2317, Mmcs_3741, Mmcs_4080, Mmcs_4174.
Step 17: Octanoyl-CoA => trans-Oct-2-enoyl-CoA. Octanoyl-CoA + FAD <=> trans-Oct-2-enoyl-CoA + FADH2 (R03777, EC 1.3.3.6, 1.3.8.7, 1.3.8.8). Catalysed by acyl-CoA oxidase: Mmcs_3435; acyl-CoA dehydrogenase: Mmcs_0098, Mmcs_0212, Mmcs_1503, Mmcs_1586, Mmcs_1603, Mmcs_1900, Mmcs_2520, Mmcs_3181, Mmcs_3735, Mmcs_3740, Mmcs_3744, Mmcs_4305, Mmcs_5107; long-chain-acyl-CoA dehydrogenase: Mmcs_3185, Mmcs_4078.
Step 18: trans-Oct-2-enoyl-CoA <=> (S)-3-Hydroxyoctanoyl-CoA. (S)-3-Hydroxyoctanoyl-CoA <=> trans-Oct-2-enoyl-CoA + H2O (R04746, EC 4.2.1.17). Catalysed by enoyl-CoA hydratase: Mmcs_1858, Mmcs_2445, Mmcs_3623, Mmcs_4156; 3-hydroxyacyl-CoA dehydrogenase / enoyl-CoA hydratase / 3-hydroxybutyryl-CoA epimerase: Mmcs_1516, Mmcs_4492.
Step 19: (S)-3-Hydroxyoctanoyl-CoA <=> 3-Oxooctanoyl-CoA. (S)-3-Hydroxyoctanoyl-CoA + NAD+ <=> 3-Oxooctanoyl-CoA + NADH + H+ (R04745, EC 1.1.1.35). Catalysed by 3-hydroxyacyl-CoA dehydrogenase / enoyl-CoA hydratase / 3-hydroxybutyryl-CoA epimerase: Mmcs_1516, Mmcs_4492.
Step 20: 3-Oxooctanoyl-CoA <=> Hexanoyl-CoA + Acetyl-CoA. Hexanoyl-CoA + Acetyl-CoA <=> CoA + 3-Oxooctanoyl-CoA (R04747, EC 2.3.1.16). Catalysed by acetyl-CoA acyltransferase: Mmcs_1769, Mmcs_3796, Mmcs_4678, Mmcs_4690, Mmcs_2317, Mmcs_3741, Mmcs_4080, Mmcs_4174.
Step 21: Hexanoyl-CoA => trans-Hex-2-enoyl-CoA. Hexanoyl-CoA + FAD <=> trans-Hex-2-enoyl-CoA + FADH2 (R04751, EC 1.3.3.6, 1.3.8.7, 1.3.8.8). Catalysed by acyl-CoA oxidase: Mmcs_3435; acyl-CoA dehydrogenase: Mmcs_0098, Mmcs_0212, Mmcs_1503, Mmcs_1586, Mmcs_1603, Mmcs_1900, Mmcs_2520, Mmcs_3181, Mmcs_3735, Mmcs_3740, Mmcs_3744, Mmcs_4305, Mmcs_5107; long-chain-acyl-CoA dehydrogenase: Mmcs_3185, Mmcs_4078.
Step 22: trans-Hex-2-enoyl-CoA <=> (S)-Hydroxyhexanoyl-CoA. (S)-Hydroxyhexanoyl-CoA <=> trans-Hex-2-enoyl-CoA + H2O (R04749, EC 4.2.1.17). Catalysed by enoyl-CoA hydratase: Mmcs_1858, Mmcs_2445, Mmcs_3623, Mmcs_4156; 3-hydroxyacyl-CoA dehydrogenase / enoyl-CoA hydratase / 3-hydroxybutyryl-CoA epimerase: Mmcs_1516, Mmcs_4492.
Step 23: (S)-Hydroxyhexanoyl-CoA <=> 3-Oxohexanoyl-CoA. (S)-Hydroxyhexanoyl-CoA + NAD+ <=> 3-Oxohexanoyl-CoA + NADH + H+ (R04748, EC 1.1.1.35). Catalysed by 3-hydroxyacyl-CoA dehydrogenase / enoyl-CoA hydratase / 3-hydroxybutyryl-CoA epimerase: Mmcs_1516, Mmcs_4492.
Step 24: 3-Oxohexanoyl-CoA <=> Butanoyl-CoA + Acetyl-CoA. Acetyl-CoA + Butanoyl-CoA <=> CoA + 3-Oxohexanoyl-CoA (R01177, EC 2.3.1.16, 2.3.1.9). Catalysed by acetyl-CoA C-acetyltransferase: Mmcs_0241, Mmcs_1517, Mmcs_1758, Mmcs_1769, Mmcs_1779, Mmcs_2792, Mmcs_3099, Mmcs_3224, Mmcs_3796, Mmcs_3864, Mmcs_4152, Mmcs_4325, Mmcs_4493, Mmcs_4636, Mmcs_4678, Mmcs_4690; acetyl-CoA acyltransferase: Mmcs_1769, Mmcs_3796, Mmcs_4678, Mmcs_4690, Mmcs_2317, Mmcs_3741, Mmcs_4080, Mmcs_4174.
Step 25: Butanoyl-CoA <=> Crotonoyl-CoA. Butanoyl-CoA + FAD <=> FADH2 + Crotonoyl-CoA (R01175, EC 1.3.3.6, 1.3.8.7). Catalysed by acyl-CoA oxidase: Mmcs_3435; acyl-CoA dehydrogenase: Mmcs_0098, Mmcs_0212, Mmcs_1503, Mmcs_1586, Mmcs_1603, Mmcs_1900, Mmcs_2520, Mmcs_3181, Mmcs_3735, Mmcs_3740, Mmcs_3744, Mmcs_4305, Mmcs_5107.
Step 26: Crotonoyl-CoA <=> (S)-3-Hydroxybutanoyl-CoA. (S)-3-Hydroxybutanoyl-CoA <=> Crotonoyl-CoA + H2O (R03026, EC 4.2.1.17). Catalysed by enoyl-CoA hydratase: Mmcs_1858, Mmcs_2445, Mmcs_3623, Mmcs_4156; 3-hydroxyacyl-CoA dehydrogenase / enoyl-CoA hydratase / 3-hydroxybutyryl-CoA epimerase: Mmcs_1516, Mmcs_4492.
Step 27: (S)-3-Hydroxybutanoyl-CoA <=> Acetoacetyl-CoA. (S)-3-Hydroxybutanoyl-CoA + NAD+ <=> Acetoacetyl-CoA + NADH + H+ (R01975, EC 1.1.1.35). Catalysed by 3-hydroxyacyl-CoA dehydrogenase / enoyl-CoA hydratase / 3-hydroxybutyryl-CoA epimerase: Mmcs_1516, Mmcs_4492.
Step 28: Acetoacetyl-CoA <=> Acetyl-CoA. 2 Acetyl-CoA <=> CoA + Acetoacetyl-CoA (R00238, EC 2.3.1.16, 2.3.1.9). Catalysed by acetyl-CoA C-acetyltransferase: Mmcs_0241, Mmcs_1517, Mmcs_1758, Mmcs_1769, Mmcs_1779, Mmcs_2792, Mmcs_3099, Mmcs_3224, Mmcs_3796, Mmcs_3864, Mmcs_4152, Mmcs_4325, Mmcs_4493, Mmcs_4636, Mmcs_4678, Mmcs_4690; acetyl-CoA acyltransferase: Mmcs_1769, Mmcs_3796, Mmcs_4678, Mmcs_4690, Mmcs_2317, Mmcs_3741, Mmcs_4080, Mmcs_4174.

Fatty acid biosynthesis, initiation (module M00082, complete in this genome)
Step 1: Acetyl-CoA => Malonyl-CoA. ATP + Acetyl-CoA + HCO3- <=> ADP + Orthophosphate + Malonyl-CoA (R00742, EC 6.4.1.2). Catalysed by acetyl-CoA carboxylase biotin carboxyl carrier protein: Mmcs_1381; acetyl-CoA/propionyl-CoA/long-chain acyl-CoA carboxylase, biotin carboxylase, biotin carboxyl carrier protein: Mmcs_1289; acetyl-CoA/propionyl-CoA carboxylase carboxyl transferase subunit: Mmcs_3368.
Step 2: Malonyl-CoA => Malonyl-[acyl-carrier protein]. Malonyl-CoA + Acyl-carrier protein <=> CoA + Malonyl-[acyl-carrier protein] (R01626, EC 2.3.1.39, 2.3.1.-). Catalysed by [acyl-carrier-protein] S-malonyltransferase: Mmcs_0964, Mmcs_3364; fatty acid synthase, bacteria type: Mmcs_3648.
Step 3: From the substrate of step 1: Acetyl-CoA => Acetyl-[acyl-carrier protein]. Acetyl-CoA + Acyl-carrier protein <=> CoA + Acetyl-[acyl-carrier protein] (R01624, EC 2.3.1.-). Catalysed by fatty acid synthase, bacteria type: Mmcs_3648.
Step 4: Acetyl-[acyl-carrier protein] + Malonyl-[acyl-carrier protein] => Acetoacetyl-[acp]. Reaction R04355 (Mmcs_3648), as in step 1 of module M00083.
  Alternative to steps 3-4: Acetyl-CoA + Malonyl-[acyl-carrier protein] => Acetoacetyl-[acp]. Acetyl-CoA + Malonyl-[acyl-carrier protein] <=> Acetoacetyl-[acp] + CoA + CO2 (R10707, EC 2.3.1.180). Catalysed by 3-oxoacyl-[acyl-carrier-protein] synthase III: Mmcs_2936, Mmcs_3413, Mmcs_3414.

Further reactions
  (6Z,9Z,12Z,15Z,18Z,21Z)-Tetracosahexaenoyl-CoA => (2E,6Z,9Z,12Z,15Z,18Z,21Z)-Tetracosaheptaenoyl-CoA. (6Z,9Z,12Z,15Z,18Z,21Z)-Tetracosahexaenoyl-CoA + Oxygen <=> (2E,6Z,9Z,12Z,15Z,18Z,21Z)-Tetracosaheptaenoyl-CoA + Hydrogen peroxide (R07934, EC 1.3.3.6). Catalysed by acyl-CoA oxidase: Mmcs_3435.
  (6Z,9Z,12Z,15Z,18Z)-Tetracosapentaenoyl-CoA => (2E,6Z,9Z,12Z,15Z,18Z)-Tetracosahexaenoyl-CoA. (6Z,9Z,12Z,15Z,18Z)-Tetracosapentaenoyl-CoA + Oxygen <=> (2E,6Z,9Z,12Z,15Z,18Z)-Tetracosahexaenoyl-CoA + Hydrogen peroxide (R07950, EC 1.3.3.6). Catalysed by acyl-CoA oxidase: Mmcs_3435.
  Hexadecanoic acid => Palmitoyl-CoA. ATP + Hexadecanoic acid + CoA <=> AMP + Palmitoyl-CoA + Diphosphate (R01280, EC 6.2.1.3). Catalysed by long-chain-fatty-acid---CoA ligase: Mmcs_1502, Mmcs_3282, Mmcs_3602, Mmcs_3821, Mmcs_4491.
  Hexadecanoyl-[acp] => 3-Oxostearoyl-[acp]. Hexadecanoyl-[acp] + Malonyl-[acyl-carrier protein] <=> 3-Oxostearoyl-[acp] + Acyl-carrier protein + CO2 (R07762, EC 2.3.1.-). Catalysed by fatty acid synthase, bacteria type: Mmcs_3648.
  3-Oxostearoyl-[acp] => (3R)-3-Hydroxyoctadecanoyl-[acyl-carrier protein]. 3-Oxostearoyl-[acp] + NADPH + H+ <=> (3R)-3-Hydroxyoctadecanoyl-[acyl-carrier protein] + NADP+ (R07763, EC 1.1.1.100, 2.3.1.-). Catalysed by 3-oxoacyl-[acyl-carrier protein] reductase: Mmcs_0102, Mmcs_0190, Mmcs_0240, Mmcs_0834, Mmcs_1499, Mmcs_1542, Mmcs_1757, Mmcs_1772, Mmcs_1822, Mmcs_3389, Mmcs_3743, Mmcs_4692; fatty acid synthase, bacteria type: Mmcs_3648.
  (3R)-3-Hydroxyoctadecanoyl-[acyl-carrier protein] => (2E)-Octadecenoyl-[acp]. (3R)-3-Hydroxyoctadecanoyl-[acyl-carrier protein] <=> (2E)-Octadecenoyl-[acp] + H2O (R07764, EC 2.3.1.-). Catalysed by fatty acid synthase, bacteria type: Mmcs_3648.
  (2E)-Octadecenoyl-[acp] => Octadecanoyl-[acyl-carrier protein]. (2E)-Octadecenoyl-[acp] + NADH + H+ <=> Octadecanoyl-[acyl-carrier protein] + NAD+ (R07765, EC 2.3.1.-). Catalysed by fatty acid synthase, bacteria type: Mmcs_3648.
  Links Octadecanoyl-[acyl-carrier protein] and Oleoyl-[acyl-carrier protein]. Octadecanoyl-[acyl-carrier protein] + 2 Reduced ferredoxin + Oxygen + 2 H+ <=> Oleoyl-[acyl-carrier protein] + 2 Oxidized ferredoxin + 2 H2O (R03370, EC 1.14.19.2). Catalysed by acyl-[acyl-carrier protein] desaturase: Mmcs_4511, Mmcs_4940; acyl-[acyl-carrier protein] desaturase: Mmcs_4130.
  Hexadecanoyl-[acp] => Palmitoyl-CoA. Hexadecanoyl-[acp] + CoA <=> Palmitoyl-CoA + Acyl-carrier protein (R10700, EC 2.3.1.-). Catalysed by fatty acid synthase, bacteria type: Mmcs_3648.
  Links Stearoyl-CoA and Oleoyl-CoA. Stearoyl-CoA + NADPH + H+ + Oxygen <=> Oleoyl-CoA + NADP+ + 2 H2O (R12048, EC 1.14.19.-). Catalysed by NADPH-dependent stearoyl-CoA 9-desaturase: Mmcs_0402, Mmcs_1259, Mmcs_1359, Mmcs_2268; stearoyl-CoA 9-desaturase NADPH oxidoreductase: Mmcs_1258, Mmcs_1358, Mmcs_2269.

Modules complete in this genome
  beta-Oxidation, acyl-CoA synthesis (M00086)
  Fatty acid biosynthesis, initiation (M00082)
  Fatty acid biosynthesis, elongation (M00083)
  beta-Oxidation (M00087)

Related pathways
  Citrate cycle (TCA cycle)
